A KEGG organism pathway
Organism: Neorhizobium galegae bv. orientalis HAMBI 540 (Prokaryotes > Bacteria > Alphaproteobacteria > Neorhizobium) (part 2 of 9)
Projected from a reference pathway through KEGG orthologs, so not all of it need apply to this organism.

Reaction sequence 8
3) L-Aspartate 4-semialdehyde <=> (2S,4S)-4-Hydroxy-2,3,4,5-tetrahydrodipicolinate. L-Aspartate 4-semialdehyde + Pyruvate <=> (2S,4S)-4-Hydroxy-2,3,4,5-tetrahydrodipicolinate + H2O (R10147, EC 4.3.3.7). Catalysed by 4-hydroxy-tetrahydrodipicolinate synthase: RG540_CH00950, RG540_CH09540, RG540_CH23490, RG540_CH23790, RG540_CH35450, RG540_CH35470, RG540_CH41090, RG540_PA04130, RG540_PA08960, RG540_PA11330, RG540_PA11910, RG540_PA12480, RG540_PA13850, RG540_PA14660, RG540_PA16800.
4) (2S,4S)-4-Hydroxy-2,3,4,5-tetrahydrodipicolinate <=> 2,3,4,5-Tetrahydrodipicolinate. 2,3,4,5-Tetrahydrodipicolinate + NAD+ + H2O <=> (2S,4S)-4-Hydroxy-2,3,4,5-tetrahydrodipicolinate + NADH + H+ (R04198, EC 1.17.1.8). Catalysed by 4-hydroxy-tetrahydrodipicolinate reductase: RG540_CH43400. Alternatively: 2,3,4,5-Tetrahydrodipicolinate + NADP+ + H2O <=> (2S,4S)-4-Hydroxy-2,3,4,5-tetrahydrodipicolinate + NADPH + H+ (R04199, EC 1.17.1.8). Catalysed by 4-hydroxy-tetrahydrodipicolinate reductase: RG540_CH43400.
5) 2,3,4,5-Tetrahydrodipicolinate <=> N-Succinyl-2-L-amino-6-oxoheptanedioate. Succinyl-CoA + 2,3,4,5-Tetrahydrodipicolinate + H2O <=> CoA + N-Succinyl-2-L-amino-6-oxoheptanedioate (R04365, EC 2.3.1.117). Catalysed by 2,3,4,5-tetrahydropyridine-2,6-dicarboxylate N-succinyltransferase: RG540_CH00590.
6) N-Succinyl-2-L-amino-6-oxoheptanedioate <=> N-Succinyl-LL-2,6-diaminoheptanedioate. N-Succinyl-LL-2,6-diaminoheptanedioate + 2-Oxoglutarate <=> N-Succinyl-2-L-amino-6-oxoheptanedioate + L-Glutamate (R04475, EC 2.6.1.17). Catalysed by acetylornithine/N-succinyldiaminopimelate aminotransferase: RG540_CH01170.
7) N-Succinyl-LL-2,6-diaminoheptanedioate <=> LL-2,6-Diaminoheptanedioate. N-Succinyl-LL-2,6-diaminoheptanedioate + H2O <=> Succinate + LL-2,6-Diaminoheptanedioate (R02734, EC 3.5.1.18). Catalysed by succinyl-diaminopimelate desuccinylase: RG540_CH00580, RG540_PA04250.
8) LL-2,6-Diaminoheptanedioate <=> meso-2,6-Diaminoheptanedioate (R02735, EC 5.1.1.7). Catalysed by diaminopimelate epimerase: RG540_CH37340.
9) meso-2,6-Diaminoheptanedioate <=> L-Lysine. meso-2,6-Diaminoheptanedioate <=> L-Lysine + CO2 (R00451, EC 4.1.1.20). Catalysed by diaminopimelate decarboxylase: RG540_CH34630, RG540_CH35920.

Reaction sequence 9
1) L-Leucine <=> 4-Methyl-2-oxopentanoate. L-Leucine + 2-Oxoglutarate <=> 4-Methyl-2-oxopentanoate + L-Glutamate (R01090, EC 2.6.1.42). Catalysed by branched-chain amino acid aminotransferase: RG540_CH07590.
2) 4-Methyl-2-oxopentanoate + Enzyme N6-(lipoyl)lysine => [Dihydrolipoyllysine-residue (2-methylpropanoyl)transferase] S-(3-methylbutanoyl)dihydrolipoyllysine. 4-Methyl-2-oxopentanoate + Thiamin diphosphate <=> 3-Methyl-1-hydroxybutyl-ThPP + CO2 (R07601, EC 1.2.4.4). Catalysed by 2-oxoisovalerate dehydrogenase E1 component subunit alpha: RG540_CH28900; 2-oxoisovalerate dehydrogenase E1 component subunit beta: RG540_CH28890. Then: 3-Methyl-1-hydroxybutyl-ThPP + Enzyme N6-(lipoyl)lysine <=> [Dihydrolipoyllysine-residue (2-methylpropanoyl)transferase] S-(3-methylbutanoyl)dihydrolipoyllysine + Thiamin diphosphate (R07602, EC 1.2.4.4). Catalysed by 2-oxoisovalerate dehydrogenase E1 component subunit alpha: RG540_CH28900; 2-oxoisovalerate dehydrogenase E1 component subunit beta: RG540_CH28890.
3) [Dihydrolipoyllysine-residue (2-methylpropanoyl)transferase] S-(3-methylbutanoyl)dihydrolipoyllysine <=> 3-Methylbutanoyl-CoA + Enzyme N6-(dihydrolipoyl)lysine. 3-Methylbutanoyl-CoA + Enzyme N6-(dihydrolipoyl)lysine <=> CoA + [Dihydrolipoyllysine-residue (2-methylpropanoyl)transferase] S-(3-methylbutanoyl)dihydrolipoyllysine (R04097, EC 2.3.1.168). Catalysed by 2-oxoisovalerate dehydrogenase E2 component (dihydrolipoyl transacylase): RG540_CH28880.
4) Enzyme N6-(dihydrolipoyl)lysine <=> Enzyme N6-(lipoyl)lysine. Reaction R07618 (RG540_CH16020, RG540_CH28870, RG540_CH36650), as in step 6 of reaction sequence 4.
5) From the product of step 3: 3-Methylbutanoyl-CoA <=> 3-Methylcrotonyl-CoA. 3-Methylbutanoyl-CoA + FAD <=> 3-Methylcrotonyl-CoA + FADH2 (R04095, EC 1.3.8.4, 1.3.8.7). Catalysed by acyl-CoA dehydrogenase: RG540_CH38940, RG540_CH39340; isovaleryl-CoA dehydrogenase: RG540_CH43970.
6) 3-Methylcrotonyl-CoA <=> 3-Methylglutaconyl-CoA. ATP + 3-Methylcrotonyl-CoA + HCO3- <=> ADP + Orthophosphate + 3-Methylglutaconyl-CoA (R04138, EC 6.4.1.4). Catalysed by 3-methylcrotonyl-CoA carboxylase alpha subunit: RG540_CH44000; 3-methylcrotonyl-CoA carboxylase beta subunit: RG540_CH43980.
7) 3-Methylglutaconyl-CoA <=> (S)-3-Hydroxy-3-methylglutaryl-CoA. (S)-3-Hydroxy-3-methylglutaryl-CoA <=> 3-Methylglutaconyl-CoA + H2O (R02085, EC 4.2.1.18). Catalysed by methylglutaconyl-CoA hydratase: RG540_CH44020.
8) (S)-3-Hydroxy-3-methylglutaryl-CoA <=> Acetoacetate. (S)-3-Hydroxy-3-methylglutaryl-CoA <=> Acetyl-CoA + Acetoacetate (R01360, EC 4.1.3.4). Catalysed by hydroxymethylglutaryl-CoA lyase: RG540_CH44010.

Reaction sequence 10
1) Phosphoenolpyruvate + D-Erythrose 4-phosphate <=> 2-Dehydro-3-deoxy-D-arabino-heptonate 7-phosphate. Phosphoenolpyruvate + D-Erythrose 4-phosphate + H2O <=> 2-Dehydro-3-deoxy-D-arabino-heptonate 7-phosphate + Orthophosphate (R01826, EC 2.5.1.54). Catalysed by 3-deoxy-7-phosphoheptulonate synthase: RG540_CH04220, RG540_CH16950.
2) 2-Dehydro-3-deoxy-D-arabino-heptonate 7-phosphate <=> 3-Dehydroquinate. 2-Dehydro-3-deoxy-D-arabino-heptonate 7-phosphate <=> 3-Dehydroquinate + Orthophosphate (R03083, EC 4.2.3.4). Catalysed by 3-dehydroquinate synthase: RG540_CH36200.
3) 3-Dehydroquinate <=> 3-Dehydroshikimate. 3-Dehydroquinate <=> 3-Dehydroshikimate + H2O (R03084, EC 4.2.1.10). Catalysed by 3-dehydroquinate dehydratase II: RG540_CH12710, RG540_PA12120.
4) 3-Dehydroshikimate <=> Shikimate. Shikimate + NADP+ <=> 3-Dehydroshikimate + NADPH + H+ (R02413, EC 1.1.1.25). Catalysed by shikimate dehydrogenase: RG540_CH40430.
5) Shikimate <=> Shikimate 3-phosphate. ATP + Shikimate <=> ADP + Shikimate 3-phosphate (R02412, EC 2.7.1.71). Catalysed by shikimate kinase: RG540_CH36210.
6) Shikimate 3-phosphate <=> 5-O-(1-Carboxyvinyl)-3-phosphoshikimate. Phosphoenolpyruvate + Shikimate 3-phosphate <=> Orthophosphate + 5-O-(1-Carboxyvinyl)-3-phosphoshikimate (R03460, EC 2.5.1.19). Catalysed by 3-phosphoshikimate 1-carboxyvinyltransferase: RG540_CH04780.
7) 5-O-(1-Carboxyvinyl)-3-phosphoshikimate <=> Chorismate. 5-O-(1-Carboxyvinyl)-3-phosphoshikimate <=> Chorismate + Orthophosphate (R01714, EC 4.2.3.5). Catalysed by chorismate synthase: RG540_CH05470.

Reaction sequence 11
1) D-Fructose 6-phosphate <=> D-Glucosamine 6-phosphate. L-Glutamine + D-Fructose 6-phosphate <=> L-Glutamate + D-Glucosamine 6-phosphate (R00768, EC 2.6.1.16). Catalysed by glutamine---fructose-6-phosphate transaminase (isomerizing): RG540_CH17920, RG540_CH42310.
2) D-Glucosamine 6-phosphate <=> alpha-D-Glucosamine 1-phosphate. alpha-D-Glucosamine 1-phosphate <=> D-Glucosamine 6-phosphate (R02060, EC 5.4.2.10). Catalysed by phosphoglucosamine mutase: RG540_CH29800.
3) alpha-D-Glucosamine 1-phosphate <=> N-Acetyl-alpha-D-glucosamine 1-phosphate. Acetyl-CoA + alpha-D-Glucosamine 1-phosphate <=> CoA + N-Acetyl-alpha-D-glucosamine 1-phosphate (R05332, EC 2.3.1.157). Catalysed by bifunctional UDP-N-acetylglucosamine pyrophosphorylase / glucosamine-1-phosphate N-acetyltransferase: glmU (RG540_CH17910).
4) N-Acetyl-alpha-D-glucosamine 1-phosphate <=> UDP-N-acetyl-alpha-D-glucosamine. UTP + N-Acetyl-alpha-D-glucosamine 1-phosphate <=> Diphosphate + UDP-N-acetyl-alpha-D-glucosamine (R00416, EC 2.7.7.23). Catalysed by bifunctional UDP-N-acetylglucosamine pyrophosphorylase / glucosamine-1-phosphate N-acetyltransferase: glmU.
5) UDP-N-acetyl-alpha-D-glucosamine <=> UDP-N-acetyl-3-(1-carboxyvinyl)-D-glucosamine. Phosphoenolpyruvate + UDP-N-acetyl-alpha-D-glucosamine <=> UDP-N-acetyl-3-(1-carboxyvinyl)-D-glucosamine + Orthophosphate (R00660, EC 2.5.1.7). Catalysed by UDP-N-acetylglucosamine 1-carboxyvinyltransferase: RG540_CH23620, RG540_PA05350.
6) UDP-N-acetyl-3-(1-carboxyvinyl)-D-glucosamine <=> UDP-N-acetylmuramate. UDP-N-acetylmuramate + NAD+ <=> UDP-N-acetyl-3-(1-carboxyvinyl)-D-glucosamine + NADH + H+ (R03191, EC 1.3.1.98). Catalysed by UDP-N-acetylmuramate dehydrogenase: RG540_CH21820. Alternatively: UDP-N-acetylmuramate + NADP+ <=> UDP-N-acetyl-3-(1-carboxyvinyl)-D-glucosamine + NADPH + H+ (R03192, EC 1.3.1.98). Catalysed by UDP-N-acetylmuramate dehydrogenase: RG540_CH21820.

Reaction sequence 12
1) Chorismate <=> Anthranilate. Chorismate + Ammonia <=> Anthranilate + Pyruvate + H2O (R00985, EC 4.1.3.27). Catalysed by anthranilate synthase: RG540_CH25720. Alternatively: Chorismate + L-Glutamine <=> Anthranilate + Pyruvate + L-Glutamate (R00986, EC 4.1.3.27). Catalysed by anthranilate synthase: RG540_CH25720.
2) Anthranilate <=> N-(5-Phospho-D-ribosyl)anthranilate. N-(5-Phospho-D-ribosyl)anthranilate + Diphosphate <=> Anthranilate + 5-Phospho-alpha-D-ribose 1-diphosphate (R01073, EC 2.4.2.18). Catalysed by anthranilate phosphoribosyltransferase: RG540_CH18430.
3) N-(5-Phospho-D-ribosyl)anthranilate <=> 1-(2-Carboxyphenylamino)-1-deoxy-D-ribulose 5-phosphate (R03509, EC 5.3.1.24). Catalysed by phosphoribosylanthranilate isomerase: RG540_CH40590.
4) 1-(2-Carboxyphenylamino)-1-deoxy-D-ribulose 5-phosphate <=> Indoleglycerol phosphate. 1-(2-Carboxyphenylamino)-1-deoxy-D-ribulose 5-phosphate <=> Indoleglycerol phosphate + CO2 + H2O (R03508, EC 4.1.1.48). Catalysed by indole-3-glycerol phosphate synthase: RG540_CH18440.
5) Indoleglycerol phosphate <=> L-Tryptophan. L-Serine + Indoleglycerol phosphate <=> L-Tryptophan + D-Glyceraldehyde 3-phosphate + H2O (R02722, EC 4.2.1.20). Catalysed by tryptophan synthase alpha chain: RG540_CH40610; tryptophan synthase beta chain: RG540_CH40600.

Reaction sequence 13
1) L-Glutamate <=> N-Acetyl-L-glutamate. Acetyl-CoA + L-Glutamate <=> CoA + N-Acetyl-L-glutamate (R00259, EC 2.3.1.1). Catalysed by glutamate N-acetyltransferase / amino-acid N-acetyltransferase: argJ (RG540_CH03920).
2) N-Acetyl-L-glutamate <=> N-Acetyl-L-glutamate 5-phosphate. ATP + N-Acetyl-L-glutamate <=> ADP + N-Acetyl-L-glutamate 5-phosphate (R02649, EC 2.7.2.8). Catalysed by acetylglutamate kinase: RG540_CH00650.
3) N-Acetyl-L-glutamate 5-phosphate <=> N-Acetyl-L-glutamate 5-semialdehyde. N-Acetyl-L-glutamate 5-semialdehyde + Orthophosphate + NADP+ <=> N-Acetyl-L-glutamate 5-phosphate + NADPH + H+ (R03443, EC 1.2.1.38). Catalysed by N-acetyl-gamma-glutamyl-phosphate reductase: forM (RG540_CH11590).
4) N-Acetyl-L-glutamate 5-semialdehyde <=> N-Acetylornithine. N-Acetylornithine + 2-Oxoglutarate <=> N-Acetyl-L-glutamate 5-semialdehyde + L-Glutamate (R02283, EC 2.6.1.11). Catalysed by acetylornithine/N-succinyldiaminopimelate aminotransferase: RG540_CH01170.
5) N-Acetylornithine <=> L-Ornithine. N-Acetylornithine + H2O <=> Acetate + L-Ornithine (R00669, EC 3.5.1.16). Catalysed by acetylornithine deacetylase: argE (RG540_CH38990), RG540_PA04300, argE (RG540_PA07420), argE (RG540_PA08360). Alternatively: N-Acetylornithine + L-Glutamate <=> L-Ornithine + N-Acetyl-L-glutamate (R02282, EC 2.3.1.35). Catalysed by glutamate N-acetyltransferase / amino-acid N-acetyltransferase: argJ.

Reaction sequence 14
1) Uracil <=> 5,6-Dihydrouracil. 5,6-Dihydrouracil + NAD+ <=> Uracil + NADH + H+ (R00977, EC 1.3.1.1). Catalysed by dihydropyrimidine dehydrogenase (NAD+) subunit PreT: RG540_CH27570; dihydropyrimidine dehydrogenase (NAD+) subunit PreA: RG540_CH27580.
2) 5,6-Dihydrouracil <=> 3-Ureidopropionate. 5,6-Dihydrouracil + H2O <=> 3-Ureidopropionate (R02269, EC 3.5.2.2). Catalysed by dihydropyrimidinase: RG540_CH27730.
3) 3-Ureidopropionate <=> beta-Alanine. 3-Ureidopropionate + H2O <=> beta-Alanine + CO2 + Ammonia (R00905, EC 3.5.1.6). Catalysed by beta-ureidopropionase / N-carbamoyl-L-amino-acid hydrolase: RG540_CH27700, RG540_PA06200, RG540_PA07220.
4) New starting compound: Thymine <=> (R)-5,6-Dihydrothymine. (R)-5,6-Dihydrothymine + NAD+ <=> Thymine + NADH + H+ (R11026, EC 1.3.1.1). Catalysed by dihydropyrimidine dehydrogenase (NAD+) subunit PreT: RG540_CH27570; dihydropyrimidine dehydrogenase (NAD+) subunit PreA: RG540_CH27580.
5) (R)-5,6-Dihydrothymine <=> (R)-3-Ureidoisobutyrate. (R)-5,6-Dihydrothymine + H2O <=> (R)-3-Ureidoisobutyrate (R03055, EC 3.5.2.2). Catalysed by dihydropyrimidinase: RG540_CH27730.
6) (R)-3-Ureidoisobutyrate <=> (R)-3-Amino-2-methylpropanoate. (R)-3-Ureidoisobutyrate + H2O <=> (R)-3-Amino-2-methylpropanoate + CO2 + Ammonia (R04666, EC 3.5.1.6). Catalysed by beta-ureidopropionase / N-carbamoyl-L-amino-acid hydrolase: RG540_CH27700, RG540_PA06200, RG540_PA07220.

Reaction sequence 15
1) Acetyl-CoA + Oxaloacetate <=> Citrate. Reaction R00351 (RG540_CH15910, RG540_CH18490, citA), as in step 1 of reaction sequence 4.
2) Citrate <=> cis-Aconitate. Reaction R01325 (RG540_CH37230), as in step 2 of reaction sequence 4.
3) cis-Aconitate <=> Isocitrate. Reaction R01900 (RG540_CH37230), as in step 2 of reaction sequence 4.
4) Isocitrate <=> Glyoxylate. Isocitrate <=> Succinate + Glyoxylate (R00479, EC 4.1.3.1). Catalysed by isocitrate/methylisocitrate lyase: RG540_CH02310.
5) Acetyl-CoA + Glyoxylate <=> (S)-Malate. (S)-Malate + CoA <=> Acetyl-CoA + H2O + Glyoxylate (R00472, EC 2.3.3.9). Catalysed by malate synthase: RG540_CH40940.
6) (S)-Malate <=> Oxaloacetate. Reaction R00342 (RG540_CH36730), as in step 10 of reaction sequence 4.

Reaction sequence 16
1) Glycerone phosphate <=> D-Glyceraldehyde 3-phosphate. D-Glyceraldehyde 3-phosphate <=> Glycerone phosphate (R01015, EC 5.3.1.1). Catalysed by triosephosphate isomerase (TIM): RG540_CH18540, RG540_PA04020.
2) D-Glyceraldehyde 3-phosphate <=> 3-Phospho-D-glyceroyl phosphate. D-Glyceraldehyde 3-phosphate + Orthophosphate + NAD+ <=> 3-Phospho-D-glyceroyl phosphate + NADH + H+ (R01061, EC 1.2.1.12). Catalysed by glyceraldehyde 3-phosphate dehydrogenase (phosphorylating): RG540_CH30240.
3) 3-Phospho-D-glyceroyl phosphate <=> 3-Phospho-D-glycerate. ATP + 3-Phospho-D-glycerate <=> ADP + 3-Phospho-D-glyceroyl phosphate (R01512, EC 2.7.2.3). Catalysed by phosphoglycerate kinase: RG540_CH30270.
4) 3-Phospho-D-glycerate <=> 2-Phospho-D-glycerate. 2-Phospho-D-glycerate <=> 3-Phospho-D-glycerate (R01518, EC 5.4.2.11). Catalysed by 2,3-bisphosphoglycerate-dependent phosphoglycerate mutase: RG540_CH43390.
5) 2-Phospho-D-glycerate <=> Phosphoenolpyruvate. 2-Phospho-D-glycerate <=> Phosphoenolpyruvate + H2O (R00658, EC 4.2.1.11). Catalysed by enolase 1/2/3: RG540_CH15960.
6) Phosphoenolpyruvate <=> Pyruvate. ATP + Pyruvate <=> ADP + Phosphoenolpyruvate (R00200, EC 2.7.1.40). Catalysed by pyruvate kinase: RG540_CH30570.

Reaction sequence 17
1) L-Aspartate <=> 4-Phospho-L-aspartate. Reaction R00480 (RG540_CH04170), as in step 1 of reaction sequence 8.
2) 4-Phospho-L-aspartate <=> L-Aspartate 4-semialdehyde. Reaction R02291 (RG540_CH40140), as in step 2 of reaction sequence 8.
3) L-Aspartate 4-semialdehyde <=> L-Homoserine. L-Homoserine + NAD+ <=> L-Aspartate 4-semialdehyde + NADH + H+ (R01773, EC 1.1.1.3). Catalysed by homoserine dehydrogenase: RG540_CH15430. Alternatively: L-Homoserine + NADP+ <=> L-Aspartate 4-semialdehyde + NADPH + H+ (R01775, EC 1.1.1.3). Catalysed by homoserine dehydrogenase: RG540_CH15430.
4) L-Homoserine <=> O-Phospho-L-homoserine. ATP + L-Homoserine <=> ADP + O-Phospho-L-homoserine (R01771, EC 2.7.1.39). Catalysed by homoserine kinase type II: RG540_CH05720.
5) O-Phospho-L-homoserine <=> L-Threonine. O-Phospho-L-homoserine + H2O <=> L-Threonine + Orthophosphate (R01466, EC 4.2.3.1). Catalysed by threonine synthase: RG540_CH05930.

Reaction sequence 18
1) D-Glucose 1-phosphate <=> ADP-glucose. ATP + D-Glucose 1-phosphate <=> Diphosphate + ADP-glucose (R00948, EC 2.7.7.27). Catalysed by glucose-1-phosphate adenylyltransferase: RG540_CH31210.
2) ADP-glucose <=> Amylose. ADP-glucose + Amylose <=> ADP + Amylose (R02421, EC 2.4.1.21). Catalysed by starch synthase: RG540_CH31220, RG540_CH33180.
3) Amylose <=> Starch (R02110, EC 2.4.1.18). Catalysed by 1,4-alpha-glucan branching enzyme: RG540_CH05260, RG540_CH31200.
4) Starch <=> Maltodextrin. Starch + n H2O <=> (n+1) Maltodextrin (R11261, EC 3.2.1.68). Catalysed by isoamylase: glgX (RG540_CH33190).
5) Maltodextrin <=> 1-alpha-D-[(1->4)-alpha-D-Glucosyl](n-1)-alpha-D-glucopyranoside (R01824, EC 5.4.99.15). Catalysed by (1->4)-alpha-D-glucan 1-alpha-D-glucosylmutase: RG540_CH28940.
6) 1-alpha-D-[(1->4)-alpha-D-Glucosyl](n-1)-alpha-D-glucopyranoside <=> alpha,alpha-Trehalose. 1-alpha-D-[(1->4)-alpha-D-Glucosyl](n-1)-alpha-D-glucopyranoside + H2O <=> alpha,alpha-Trehalose + Maltodextrin (R11256, EC 3.2.1.141). Catalysed by maltooligosyltrehalose trehalohydrolase: RG540_CH28930.

Reaction sequence 19
1) Betaine <=> N,N-Dimethylglycine. Betaine + NADH + H+ + Oxygen <=> N,N-Dimethylglycine + NAD+ + Formaldehyde + H2O (R13016, EC 1.14.13.251). Catalysed by glycine betaine monooxygenase A: RG540_CH04970, RG540_PA16490; glycine betaine monooxygenase B: RG540_PA16500.
2) N,N-Dimethylglycine <=> Sarcosine. N,N-Dimethylglycine + Tetrahydrofolate + Electron-transferring flavoprotein <=> Sarcosine + 5,10-Methylenetetrahydrofolate + Reduced electron-transferring flavoprotein (R01565, EC 1.5.8.4). Catalysed by dimethylglycine dehydrogenase: RG540_CH20470.
3) Sarcosine <=> Glycine. Sarcosine + H2O + Oxygen <=> Glycine + Formaldehyde + Hydrogen peroxide (R00610, EC 1.5.3.1). Catalysed by sarcosine oxidase, subunit alpha: RG540_CH31300; sarcosine oxidase, subunit beta: RG540_CH31320; sarcosine oxidase, subunit delta: RG540_CH31310; sarcosine oxidase, subunit gamma: RG540_CH31290. Alternatively: Sarcosine + Tetrahydrofolate + Oxygen <=> Glycine + 5,10-Methylenetetrahydrofolate + Hydrogen peroxide (R12967, EC 1.5.3.24). Catalysed by sarcosine oxidase, subunit alpha: RG540_CH31300; sarcosine oxidase, subunit beta: RG540_CH31320; sarcosine oxidase, subunit delta: RG540_CH31310; sarcosine oxidase, subunit gamma: RG540_CH31290.
4) Glycine <=> L-Serine. 5,10-Methylenetetrahydrofolate + Glycine + H2O <=> Tetrahydrofolate + L-Serine (R00945, EC 2.1.2.1). Catalysed by glycine hydroxymethyltransferase: RG540_CH11270.
5) L-Serine <=> Pyruvate. L-Serine <=> Pyruvate + Ammonia (R00220, EC 4.3.1.17, 4.3.1.19). Catalysed by L-serine dehydratase: RG540_CH18800; threonine dehydratase: RG540_CH14130, RG540_CH26000, RG540_CH38190, RG540_CH45230, eutB (RG540_PA14040).

Reaction sequence 20 (genes listed for only part of it)
1) AMP <=> IMP. Reaction R00181. No gene is listed for this step.
2) IMP <=> Inosine. IMP + H2O <=> Inosine + Orthophosphate (R01126, EC 3.1.3.5). Catalysed by 5'/3'-nucleotidase: RG540_CH14940; 5'-nucleotidase / UDP-sugar diphosphatase: RG540_CH30720.
3) From the substrate of step 1: AMP <=> Adenosine. AMP + H2O <=> Adenosine + Orthophosphate (R00183, EC 3.1.3.5). Catalysed by 5'/3'-nucleotidase: RG540_CH14940; 5'-nucleotidase / UDP-sugar diphosphatase: RG540_CH30720.
4) Adenosine <=> Inosine. Adenosine + H2O <=> Inosine + Ammonia (R01560, EC 3.5.4.4). Catalysed by adenosine deaminase: RG540_CH43770; purine-nucleoside/S-methyl-5'-thioadenosine phosphorylase / adenosine deaminase: RG540_CH25080.
5) Inosine <=> Hypoxanthine. Inosine + Orthophosphate <=> Hypoxanthine + alpha-D-Ribose 1-phosphate (R01863, EC 2.4.2.1). Catalysed by purine-nucleoside phosphorylase: RG540_CH43720; purine-nucleoside/S-methyl-5'-thioadenosine phosphorylase / adenosine deaminase: RG540_CH25080.
6) Hypoxanthine <=> Xanthine. Hypoxanthine + NAD+ + H2O <=> Xanthine + NADH + H+ (R01768, EC 1.17.1.4). Catalysed by xanthine dehydrogenase YagR molybdenum-binding subunit: RG540_CH33760, RG540_PA09130, RG540_PA15020; xanthine dehydrogenase YagS FAD-binding subunit: RG540_CH33770, RG540_PA09120, RG540_PA15030; xanthine dehydrogenase small subunit: RG540_CH26430; xanthine dehydrogenase large subunit: RG540_CH26440; xanthine dehydrogenase YagT iron-sulfur-binding subunit: RG540_CH33780, RG540_PA09110, RG540_PA15040.
7) Xanthine <=> Urate. Xanthine + NAD+ + H2O <=> Urate + NADH + H+ (R02103, EC 1.17.1.4). Catalysed by xanthine dehydrogenase YagR molybdenum-binding subunit: RG540_CH33760, RG540_PA09130, RG540_PA15020; xanthine dehydrogenase YagS FAD-binding subunit: RG540_CH33770, RG540_PA09120, RG540_PA15030; xanthine dehydrogenase small subunit: RG540_CH26430; xanthine dehydrogenase large subunit: RG540_CH26440; xanthine dehydrogenase YagT iron-sulfur-binding subunit: RG540_CH33780, RG540_PA09110, RG540_PA15040.

Reaction sequence 21
1) IMP <=> Xanthosine 5'-phosphate. IMP + NAD+ + H2O <=> Xanthosine 5'-phosphate + NADH + H+ (R01130, EC 1.1.1.205). Catalysed by IMP dehydrogenase: RG540_CH03110.
2) Xanthosine 5'-phosphate <=> GMP. ATP + Xanthosine 5'-phosphate + Ammonia <=> AMP + Diphosphate + GMP (R01230, EC 6.3.5.2). Catalysed by GMP synthase (glutamine-hydrolysing): RG540_CH44880. Alternatively: ATP + Xanthosine 5'-phosphate + L-Glutamine + H2O <=> AMP + Diphosphate + GMP + L-Glutamate (R01231, EC 6.3.5.2). Catalysed by GMP synthase (glutamine-hydrolysing): RG540_CH44880.
3) GMP <=> GDP. ATP + GMP <=> ADP + GDP (R00332, EC 2.7.4.8). Catalysed by guanylate kinase: RG540_CH10500.
4) GDP <=> GTP. ATP + GDP <=> ADP + GTP (R00330, EC 2.7.4.6). Catalysed by nucleoside-diphosphate kinase: RG540_CH10740.

Reaction sequence 22
1) UMP <=> UDP. ATP + UMP <=> ADP + UDP (R00158, EC 2.7.4.22). Catalysed by uridylate kinase: RG540_CH15800.
2) UDP <=> UTP. ATP + UDP <=> ADP + UTP (R00156, EC 2.7.4.6). Catalysed by nucleoside-diphosphate kinase: RG540_CH10740.
3) UTP <=> CTP. ATP + UTP + Ammonia <=> ADP + Orthophosphate + CTP (R00571, EC 6.3.4.2). Catalysed by CTP synthase: RG540_CH18520. Alternatively: ATP + UTP + L-Glutamine + H2O <=> ADP + Orthophosphate + CTP + L-Glutamate (R00573, EC 6.3.4.2). Catalysed by CTP synthase: RG540_CH18520.
4) CTP <=> CDP. ATP + CDP <=> ADP + CTP (R00570, EC 2.7.4.6). Catalysed by nucleoside-diphosphate kinase: RG540_CH10740.

Reaction sequence 23
1) L-Histidine <=> Urocanate. L-Histidine <=> Urocanate + Ammonia (R01168, EC 4.3.1.3). Catalysed by histidine ammonia-lyase: RG540_PA03550.
2) Urocanate <=> 4-Imidazolone-5-propanoate. 4-Imidazolone-5-propanoate <=> Urocanate + H2O (R02914, EC 4.2.1.49). Catalysed by urocanate hydratase: RG540_PA03530.
3) 4-Imidazolone-5-propanoate <=> N-Formimino-L-glutamate. 4-Imidazolone-5-propanoate + H2O <=> N-Formimino-L-glutamate (R02288, EC 3.5.2.7). Catalysed by imidazolonepropionase: RG540_PA03560.
4) N-Formimino-L-glutamate <=> N-Formyl-L-glutamate. N-Formimino-L-glutamate + H2O <=> N-Formyl-L-glutamate + Ammonia (R02286, EC 3.5.3.13). Catalysed by formimidoylglutamate deiminase: RG540_PA03570.
5) N-Formyl-L-glutamate <=> L-Glutamate. N-Formyl-L-glutamate + H2O <=> Formate + L-Glutamate (R00525, EC 3.5.1.68). Catalysed by N-formylglutamate deformylase: RG540_PA03540.

Reaction sequence 24
1) L-Aspartate <=> Iminoaspartate. L-Aspartate + Oxygen <=> Iminoaspartate + Hydrogen peroxide (R00481, EC 1.4.3.16). Catalysed by L-aspartate oxidase: RG540_CH24120.
2) Iminoaspartate <=> Quinolinate. Quinolinate + 2 H2O + Orthophosphate <=> Iminoaspartate + Glycerone phosphate (R04292, EC 2.5.1.72). Catalysed by quinolinate synthase: RG540_CH24130.
3) Quinolinate <=> Nicotinate D-ribonucleotide. Nicotinate D-ribonucleotide + Diphosphate + CO2 <=> Quinolinate + 5-Phospho-alpha-D-ribose 1-diphosphate (R03348, EC 2.4.2.19). Catalysed by nicotinate-nucleotide pyrophosphorylase (carboxylating): RG540_CH24110.
4) Nicotinate D-ribonucleotide <=> Deamino-NAD+. ATP + Nicotinate D-ribonucleotide <=> Diphosphate + Deamino-NAD+ (R03005, EC 2.7.7.18). Catalysed by nicotinate-nucleotide adenylyltransferase: RG540_CH39920.
5) Deamino-NAD+ <=> NAD+. ATP + Deamino-NAD+ + Ammonia <=> AMP + Diphosphate + NAD+ (R00189, EC 6.3.1.5). Catalysed by NAD+ synthase: RG540_CH00900, RG540_CH16970, RG540_PA13100.

Reaction sequence 25
1) Pantothenate <=> D-4'-Phosphopantothenate. ATP + Pantothenate <=> ADP + D-4'-Phosphopantothenate (R03018, EC 2.7.1.33). Catalysed by type I pantothenate kinase: RG540_CH40790.
2) D-4'-Phosphopantothenate <=> (R)-4'-Phosphopantothenoyl-L-cysteine. CTP + D-4'-Phosphopantothenate + L-Cysteine <=> CMP + Diphosphate + (R)-4'-Phosphopantothenoyl-L-cysteine (R04231, EC 6.3.2.5). Catalysed by phosphopantothenoylcysteine decarboxylase / phosphopantothenate---cysteine ligase: RG540_CH45290.
3) (R)-4'-Phosphopantothenoyl-L-cysteine <=> Pantetheine 4'-phosphate. (R)-4'-Phosphopantothenoyl-L-cysteine <=> Pantetheine 4'-phosphate + CO2 (R03269, EC 4.1.1.36). Catalysed by phosphopantothenoylcysteine decarboxylase / phosphopantothenate---cysteine ligase: RG540_CH45290.
4) Pantetheine 4'-phosphate <=> Dephospho-CoA. ATP + Pantetheine 4'-phosphate <=> Diphosphate + Dephospho-CoA (R03035, EC 2.7.7.3). Catalysed by pantetheine-phosphate adenylyltransferase: RG540_CH18150.
5) Dephospho-CoA <=> CoA. ATP + Dephospho-CoA <=> ADP + CoA (R00130, EC 2.7.1.24). Catalysed by dephospho-CoA kinase: RG540_CH40440.

Reaction sequence 26
1) D-Galactonate <=> 2-Dehydro-3-deoxy-D-galactonate. D-Galactonate <=> 2-Dehydro-3-deoxy-D-galactonate + H2O (R03033, EC 4.2.1.6). Catalysed by galactonate dehydratase: RG540_CH23780, RG540_CH29480, RG540_CH29540, RG540_PA03720, RG540_PA04140, RG540_PA09390, RG540_PA12820, RG540_PA15200.
2) 2-Dehydro-3-deoxy-D-galactonate <=> 2-Dehydro-3-deoxy-6-phospho-D-galactonate. ATP + 2-Dehydro-3-deoxy-D-galactonate <=> ADP + 2-Dehydro-3-deoxy-6-phospho-D-galactonate (R03387, EC 2.7.1.58). Catalysed by 2-dehydro-3-deoxygalactonokinase: RG540_CH23570, RG540_CH23580.
3) 2-Dehydro-3-deoxy-6-phospho-D-galactonate <=> D-Glyceraldehyde 3-phosphate. 2-Dehydro-3-deoxy-6-phospho-D-galactonate <=> Pyruvate + D-Glyceraldehyde 3-phosphate (R01064, EC 4.1.2.21). Catalysed by 2-dehydro-3-deoxyphosphogalactonate aldolase: RG540_CH23590.
4) D-Glyceraldehyde 3-phosphate <=> 3-Phospho-D-glyceroyl phosphate. Reaction R01061 (RG540_CH30240), as in step 2 of reaction sequence 16.
5) 3-Phospho-D-glyceroyl phosphate <=> 3-Phospho-D-glycerate. Reaction R01512 (RG540_CH30270), as in step 3 of reaction sequence 16.

Reaction sequence 27
1) GTP <=> (8S)-3',8-Cyclo-7,8-dihydroguanosine 5'-triphosphate. GTP + S-Adenosyl-L-methionine + Reduced acceptor <=> (8S)-3',8-Cyclo-7,8-dihydroguanosine 5'-triphosphate + 5'-Deoxyadenosine + L-Methionine + Acceptor (R09394, EC 4.1.99.22). Catalysed by GTP 3',8-cyclase: RG540_CH16800.
2) (8S)-3',8-Cyclo-7,8-dihydroguanosine 5'-triphosphate <=> Precursor Z. (8S)-3',8-Cyclo-7,8-dihydroguanosine 5'-triphosphate + H2O <=> Precursor Z + Diphosphate (R11372, EC 4.6.1.17). Catalysed by cyclic pyranopterin monophosphate synthase: RG540_CH18450.
3) Precursor Z <=> Molybdopterin. Precursor Z + 2 Thiocarboxy-[sulfur-carrier protein] <=> Molybdopterin + 2 Sulfur-carrier protein (R09395, EC 2.8.1.12). Catalysed by molybdopterin synthase catalytic subunit: RG540_CH10780.
4) Molybdopterin <=> Adenylated molybdopterin. ATP + Molybdopterin <=> Diphosphate + Adenylated molybdopterin (R09726, EC 2.7.7.75). Catalysed by molybdopterin adenylyltransferase: RG540_CH04640.
5) Adenylated molybdopterin <=> Molybdoenzyme molybdenum cofactor. Adenylated molybdopterin + Molybdate <=> Molybdoenzyme molybdenum cofactor + AMP + H2O (R09735, EC 2.10.1.1). Catalysed by molybdopterin molybdotransferase: RG540_CH18460.

Reaction sequence 28
1) IMP <=> N6-(1,2-Dicarboxyethyl)-AMP. GTP + IMP + L-Aspartate <=> GDP + Orthophosphate + N6-(1,2-Dicarboxyethyl)-AMP (R01135, EC 6.3.4.4). Catalysed by adenylosuccinate synthase: RG540_CH28470.
2) N6-(1,2-Dicarboxyethyl)-AMP <=> AMP. N6-(1,2-Dicarboxyethyl)-AMP <=> Fumarate + AMP (R01083, EC 4.3.2.2). Catalysed by adenylosuccinate lyase: RG540_CH17440.
3) AMP <=> ADP. ATP + AMP <=> 2 ADP (R00127, EC 2.7.4.3). Catalysed by adenylate kinase: RG540_CH13260.
4) ADP <=> ATP. ATP + NDP <=> ADP + Nucleoside triphosphate (R00331, EC 2.7.4.6). Catalysed by nucleoside-diphosphate kinase: RG540_CH10740.

Reaction sequence 29
1) Tetrahydrofolate <=> 5,10-Methylenetetrahydrofolate. Reaction R00945 (RG540_CH11270), as in step 4 of reaction sequence 19.
2) 5,10-Methylenetetrahydrofolate <=> 5,10-Methenyltetrahydrofolate. 5,10-Methylenetetrahydrofolate + NADP+ <=> 5,10-Methenyltetrahydrofolate + NADPH (R01220, EC 1.5.1.5). Catalysed by methylenetetrahydrofolate dehydrogenase (NADP+) / methenyltetrahydrofolate cyclohydrolase: folD (RG540_CH02130).
3) 5,10-Methenyltetrahydrofolate <=> 10-Formyltetrahydrofolate. 5,10-Methenyltetrahydrofolate + H2O <=> 10-Formyltetrahydrofolate + H+ (R01655, EC 3.5.4.9). Catalysed by methylenetetrahydrofolate dehydrogenase (NADP+) / methenyltetrahydrofolate cyclohydrolase: folD.
4) 10-Formyltetrahydrofolate <=> Tetrahydrofolate. Tetrahydrofolate + Formate + ATP <=> ADP + Orthophosphate + 10-Formyltetrahydrofolate (R00943, EC 6.3.4.3). Catalysed by formate--tetrahydrofolate ligase: RG540_CH25770.

Reaction sequence 30
1) beta-D-Glucose 6-phosphate <=> D-Glucono-1,5-lactone 6-phosphate. Reaction R02736 (RG540_CH02220), as in step 1 of reaction sequence 3.
2) D-Glucono-1,5-lactone 6-phosphate <=> 6-Phospho-D-gluconate. Reaction R02035 (RG540_CH02210), as in step 2 of reaction sequence 3.
3) 6-Phospho-D-gluconate <=> 2-Dehydro-3-deoxy-6-phospho-D-gluconate. 6-Phospho-D-gluconate <=> 2-Dehydro-3-deoxy-6-phospho-D-gluconate + H2O (R02036, EC 4.2.1.12). Catalysed by phosphogluconate dehydratase: RG540_CH02200.
4) 2-Dehydro-3-deoxy-6-phospho-D-gluconate <=> D-Glyceraldehyde 3-phosphate + Pyruvate (R05605, EC 4.1.2.14). Catalysed by 2-dehydro-3-deoxyphosphogluconate aldolase / (4S)-4-hydroxy-2-oxoglutarate aldolase: RG540_CH31810.

Reaction sequence 31
1) Glycine + Lipoylprotein <=> [Protein]-S8-aminomethyldihydrolipoyllysine + CO2 (R03425, EC 1.4.4.2). Catalysed by glycine cleavage system P protein (glycine dehydrogenase): RG540_CH19160.
2) [Protein]-S8-aminomethyldihydrolipoyllysine + Tetrahydrofolate <=> Dihydrolipoylprotein + 5,10-Methylenetetrahydrofolate + Ammonia (R04125, EC 2.1.2.10). Catalysed by glycine cleavage system T protein (aminomethyltransferase): RG540_CH19140.
3) Dihydrolipoylprotein <=> Lipoylprotein. Dihydrolipoylprotein + NAD+ <=> Lipoylprotein + NADH + H+ (R03815, EC 1.8.1.4). Catalysed by dihydrolipoyl dehydrogenase: RG540_CH16020, RG540_CH28870, RG540_CH36650.

The pathway described above: Metabolic pathways - Neorhizobium galegae bv. orientalis HAMBI 540
KEGG pathway ngg01100
